One subsystem of Path2Models BMID000000141707, a genome-scale metabolic model of Psychrobacter arcticus (strain DSM 17307 / 273-4): 1 reaction and 6 genes.
The model assigns no subsystems; reactions are grouped by the KEGG pathway of their KEGG reaction, so a group may be only a fragment of its pathway. Arrows are two-way because the pipeline did not curate directions.

- H(+) + malonyl-CoA(5-) + ADP + phosphate ⇌ acetyl-CoA(4-) + ATP + bicarbonate in the intracellular. Acetyl-CoA:carbon-dioxide ligase (ADP-forming) (EC 6.4.1.2), encoded by Psyc_0163 or Psyc_0434 or Psyc_1101 or Psyc_1102 or Psyc_1226 or Psyc_1227.

Subsystem: Aflatoxin biosynthesis